One subsystem of AGORA2 Escherichia coli ATCC 700728, a genome-scale metabolic model of Escherichia coli ATCC 700728, version 2.01: 9 reactions and 20 genes.

1. N-acetylglutamate synthase, EC 2.3.1.1
   Acetyl-CoA + L-glutamate => N-acetyl-L-glutamate(2-) + CoA + H+  (cytosol)
   Genes: 1051353.3.3329_1.peg

2. Acetylornithine deacetylase, reversible, EC 3.5.1.14, 3.5.1.16
   N(2)-acetyl-L-ornithine + H2O <=> Acetate + Ornithine  (cytosol)
   Genes: 1051353.3.1747.peg or 1051353.3.2151_10.peg or 1051353.3.3161.peg or 1051353.3.3868.peg

3. Glycine Amidinotransferase, Cytosolic, EC 2.1.4.1
   L-arginine + Glycine <=> guanidinoacetic acid + Ornithine  (cytosol)
   Genes: BC33_RS22840 or BC33_RS02290 or BC33_RS09750 or BC33_RS18590

4. ornithine carbamoyltransferase, EC 2.1.3.3
   Carbamoyl phosphate + Ornithine <=> L-citrulline + H+ + phosphate  (cytosol)
   Genes: 1051353.3.4963_21.peg

5. Ornithine Decarboxylase, EC 4.1.1.17
   H+ + Ornithine => CO2 + Putrescine  (cytosol)
   Genes: (WP_001292415.1 or BC33_RS19370 or BC33_RS07325 or WP_000839815.1) or (BC33_RS08005 or WP_001120698.1)

6. Spermidine Synthase, EC 2.5.1.16
   S-Adenosylmethioninamine + Putrescine => 5-Methylthioadenosine + H+ + Spermidine  (cytosol)
   Genes: WP_001690660.1 or BC33_RS22295

7. N-acetyl-g-glutamyl-phosphate reductase, EC 1.2.1.38
   2-acetamido-5-oxopentanoate + NADP+ + phosphate <=> N-acetyl-L-gamma-glutamyl phosphate(3-) + H+ + NADPH  (cytosol)
   Genes: 1051353.3.4638.peg

8. L-Glutamate 5-Semialdehyde Dehydratase (Spontaneous)
   L-Glutamate 5-semialdehyde => 1-Pyrroline-5-carboxylate + H2O + H+  (cytosol)

9. L-Glutamine:Pyruvate Aminotransferase, EC 2.6.1.15
   L-glutamine + Pyruvate => 2-oxoglutaramate + L-alanine  (cytosol)
   Genes: WP_000069223.1

Genes: 1051353.3.3329_1.peg, 1051353.3.1747.peg, 1051353.3.2151_10.peg, 1051353.3.3161.peg, 1051353.3.3868.peg, 1051353.3.4638.peg, BC33_RS22840, BC33_RS02290, BC33_RS09750, BC33_RS18590, 1051353.3.4963_21.peg, WP_001292415.1, BC33_RS19370, BC33_RS07325, WP_000839815.1, BC33_RS08005, WP_001120698.1, WP_001690660.1, BC33_RS22295, WP_000069223.1

Subsystem: Urea cycle